Phosphatidylethanolamine Biosynthesis PE(18:3(6Z,9Z,12Z)/18:3(9Z,12Z,15Z)) (SMP0071511, PW072527)

Organism: Mus musculus
Category: Metabolite Pathway / Metabolic
Propagated by homology from PW016198

Description:
Phosphatidylethanolamines (PE) are a class of phospholipids that incorporate a phosphoric acid headgroup into a diacylglycerol backbone. They are the second most abundant phospholipid in eukaryotic cell membranes, and contrary to phosphatidylcholine, it is concentrated with phosphatidylserine in the cell membrane's inner leaflet. In the visualization, all enzymes that are dark green in colour are membrane-localized. The first pathway synthesizes phosphatidylethanolamine from ethanolamine via the Kennedy pathway. First, the cytosol-localized enzyme choline/ethanolamine kinase catalyzes the conversion of choline into phosphocholine. Second, choline-phosphate cytidylyltransferase, localized to the endoplasmic reticulum membrane, catalyzes the conversion of phosphocholine to CDP-choline. Last, choline/ethanolaminephosphotransferase catalyzes phosphatidylcholine biosynthesis from CDP-choline. It requires either magnesium or manganese ions as cofactors. Phosphatidylethanolamine is also synthesized from phosphatidylserine at the mitochondrial inner membrane by phosphatidylserine decarboxylase. Phosphatidylserine, itself, is synthesized using a base-exchange reaction with phosphatidylcholine. This reaction is catalyzed by phosphatidylserine synthase which is located in the endoplasmic reticulum membrane.

Steps:
1. PC(18:3(6Z,9Z,12Z)/18:3(9Z,12Z,15Z)) + L-Serine => Choline + PS(18:3(6Z,9Z,12Z)/18:3(9Z,12Z,15Z)); enzyme: Phosphatidylserine synthase 1 (Ptdss1); EC 2.7.8.-
2. Transport: PS(18:3(6Z,9Z,12Z)/18:3(9Z,12Z,15Z)) [Endoplasmic Reticulum Membrane] => PS(18:3(6Z,9Z,12Z)/18:3(9Z,12Z,15Z)) [Mitochondrial Inner Membrane]
3. PS(18:3(6Z,9Z,12Z)/18:3(9Z,12Z,15Z)) => PE(18:3(6Z,9Z,12Z)/18:3(9Z,12Z,15Z)) + Carbon dioxide; enzyme: Phosphatidylserine decarboxylase proenzyme, mitochondrial (Pisd)
4. Transport: PE(18:3(6Z,9Z,12Z)/18:3(9Z,12Z,15Z)) [Endoplasmic Reticulum Membrane] => PE(18:3(6Z,9Z,12Z)/18:3(9Z,12Z,15Z)) [Mitochondrial Inner Membrane]
5. Ethanolamine + Adenosine triphosphate => Adenosine diphosphate + Hydrogen Ion + O-Phosphoethanolamine; enzyme: Choline kinase alpha (Chka); EC 2.7.1.82
6. Cytidine triphosphate + O-Phosphoethanolamine => CDP-Ethanolamine + Pyrophosphate; enzyme: Ethanolamine-phosphate cytidylyltransferase (Pcyt2); EC 2.7.7.14
7. CDP-Ethanolamine + DG(18:3(6Z,9Z,12Z)/18:3(9Z,12Z,15Z)/0:0) => Cytidine monophosphate + PE(18:3(6Z,9Z,12Z)/18:3(9Z,12Z,15Z)); enzyme: Choline/ethanolaminephosphotransferase 1 (Cept1)

Linked pathways:
Phosphatidylcholine Biosynthesis via PC(18:3(6Z,9Z,12Z)/18:3(9Z,12Z,15Z))

Proteins:
Phosphatidylserine synthase 1 (Ptdss1, Q99LH2); Ethanolamine-phosphate cytidylyltransferase (Pcyt2, Q922E4); Choline kinase alpha (Chka, O54804); Choline/ethanolaminephosphotransferase 1 (Cept1, Q8BGS7); Phosphatidylserine decarboxylase proenzyme, mitochondrial (Pisd, Q8BSF4)

Metabolites:
Adenosine diphosphate; Adenosine triphosphate; CDP-Ethanolamine; Carbon dioxide; Choline; Cytidine monophosphate; Cytidine triphosphate; DG(18:3(6Z,9Z,12Z)/18:3(9Z,12Z,15Z)/0:0); Ethanolamine; Hydrogen Ion; L-Serine; O-Phosphoethanolamine; PC(18:3(6Z,9Z,12Z)/18:3(9Z,12Z,15Z)); PE(18:3(6Z,9Z,12Z)/18:3(9Z,12Z,15Z)); PS(18:3(6Z,9Z,12Z)/18:3(9Z,12Z,15Z)); Pyrophosphate

References:
PMID 19468303, PMID 15489334, PMID 15161093, PMID 21183079, PMID 10432300, PMID 16141072, PMID 6862014